One subsystem of HOT1A3_BlastKOALA_KEGG_gapfill_model_SEED_model (wosnat/HOT1A3-model), a genome-scale metabolic model of an organism or community that the file does not name: 8 reactions and 15 genes.
The model file names no subsystems; reactions are grouped by the subsystem or pathway that their identifiers have in BiGG, VMH, KEGG or MetaCyc, so a group may be only a fragment of its pathway.

reaction | equation | compartment | EC | gene rule | PMID
isocitrate glyoxylate lyase succinate forming | Isocitrate → Succinate + Glyoxalate | cytosol_0 | 4.1.3.1 | ACZ81_RS13685 | -
Glycolate:NAD+ oxidoreductase | NADH + Glyoxalate + H+ → NAD + Glycolate | cytosol_0 | 1.1.1.26, 1.1.1.29, 1.1.99.14 | ACZ81_RS19665 | -
4 hydroxy 2 oxoglutarate glyoxylate lyase pyruvate forming | 4-Hydroxy-2-oxoglutarate ⇌ Pyruvate + Glyoxalate | cytosol_0 | 4.1.3.16, 4.1.3.42 | ACZ81_RS11890 or ACZ81_RS11735 | -
hydroxypyruvate aldose ketose isomerase | Hydroxypyruvate ⇌ Tartronate semialdehyde | cytosol_0 | 5.3.1.22 | ACZ81_RS01575 | -
hydrogen-peroxide:hydrogen-peroxide oxidoreductase | 2 H2O + O2 → 2 H2O2 | cytosol_0 | 1.11.1.21, 1.11.1.6 | ACZ81_RS16920 or ACZ81_RS11995 or ACZ81_RS02015 | -
10-Formyltetrahydrofolate amidohydrolase | H2O + 10-Formyltetrahydrofolate → Formate + H+ + Tetrahydrofolate | cytosol_0 | 3.5.1.10 | ACZ81_RS01760 | -
glycine synthase | NAD + Glycine + Tetrahydrofolate → NADH + CO2 + NH3 + 5-10-Methylenetetrahydrofolate | cytosol_0 | 1.4.4.2, 1.8.1.4, 2.1.2.10 | ACZ81_RS14460 or ACZ81_RS14645 or ACZ81_RS14470 or ACZ81_RS14465 | -
2-Phosphoglycolate phosphohydrolase | H2O + 2-Phosphoglycolate → Phosphate + Glycolate | cytosol_0 | 3.1.3.18 | ACZ81_RS10880 or ACZ81_RS08530 | -

Subsystem: Glyoxylate and dicarboxylate metabolism